Citrate cycle (TCA cycle) in an organism or community that the file does not name
Subsystem of coreModel_gimme (diCenzo-GC/Tn-Core), a genome-scale metabolic model of an organism or community that the file does not name. It holds 12 reactions and 10 genes.
The model file names no subsystems; reactions are grouped by the subsystem or pathway that their identifiers have in BiGG, VMH, KEGG or MetaCyc, so a group may be only a fragment of its pathway.

reaction | equation | compartment | EC | gene rule | PMID
rxn01387_c0: Isocitrate:NADP+ oxidoreductase (decarboxylating) | NADP + Isocitrate <=> H+ + NADPH + Oxalosuccinate | cytosol | 1.1.1.42 | smc00480 | -
rxn00199_c0: Oxalosuccinate:NADP+ oxidoreductase (decarboxylating) | H+ + Oxalosuccinate => CO2 + 2-Oxoglutarate | cytosol | 1.1.1.42, 4.1.1.- | smc00480 | -
rxn00441_c0: 2-Oxoglutarate:Thiamin diphosphate 2-oxidoreductase(decarboxylating | H+ + 2-Oxoglutarate + TPP => CO2 + 3-Carboxy-1-hydroxypropyl-ThPP | cytosol | 1.2.4.2 | smc02482 | -
rxn02376_c0: 3-Carboxy-1-hydroxypropyl-ThPP:lipoamde | Lipoamide + 3-Carboxy-1-hydroxypropyl-ThPP => TPP + S-Succinyldihydrolipoamide | cytosol | 1.2.4.2 | smc02482 | -
rxn01872_c0: succinyl-CoA:enzyme N6-(dihydrolipoyl)lysine S-succinyltransferase | Dihydrolipoamide + Succinyl-CoA <=> CoA + S-Succinyldihydrolipoamide | cytosol | 2.3.1.61 | smc02483 and smc02482 | -
rxn00248_c0: (S)-malate:NAD+ oxidoreductase | NAD + L-Malate <=> H+ + NADH + Oxaloacetate | cytosol | 1.1.1.299, 1.1.1.37 | smc02479 | -
rxn00256_c0: Citrate oxaloacetate-lyase ((pro-3S)-CH2COO- -> acetyl-CoA) | Acetyl-CoA + H2O + Oxaloacetate => H+ + CoA + Citrate | cytosol | 2.3.3.1, 2.3.3.16, 2.3.3.3 | smc02087 | -
rxn00974_c0: citrate hydro-lyase | Citrate <=> H2O + cis-Aconitate | cytosol | 4.2.1.3, 4.2.1.4 | smc03846 | -
rxn01388_c0: isocitrate hydro-lyase | Isocitrate <=> H2O + cis-Aconitate | cytosol | 4.2.1.3 | smc03846 | -
rxn00250_c0: Pyruvate:carbon-dioxide ligase (ADP-forming) | ATP + H2CO3 + Pyruvate <=> H+ + ADP + Phosphate + Oxaloacetate | cytosol | 6.4.1.1 | smc03895 | -
rxn00799_c0: (S)-Malate hydro-lyase | L-Malate <=> Fumarate + H2O | cytosol | 4.2.1.2 | smc00149 | -
rxn00285_c0: Succinate:CoA ligase (ADP-forming) | ATP + CoA + Succinate <=> ADP + Phosphate + Succinyl-CoA | cytosol | 6.2.1.5 | smc02480 and smc02481 | -